Riboflavin metabolism - Enterobacter kobei DSM 13645
KEGG pathway ekb00740
Organism: Enterobacter kobei DSM 13645 (Prokaryotes > Bacteria > Enterobacteria > Enterobacter)
Derived from the reference map by orthology, which does not show that the pathway is active here.
Class: Metabolism > Metabolism of cofactors and vitamins

[Riboflavin biosynthesis, plants and bacteria, GTP => riboflavin/FMN/FAD (module M00125, complete in this genome)]
Step 1: GTP => 2,5-Diamino-6-(5-phospho-D-ribosylamino)pyrimidin-4(3H)-one. GTP + 4 H2O <=> Formate + 2,5-Diamino-6-(5-phospho-D-ribosylamino)pyrimidin-4(3H)-one + 2 Orthophosphate (R00425, EC 3.5.4.25). Catalysed by GTP cyclohydrolase II: BFV64_12405.
Step 2: 2,5-Diamino-6-(5-phospho-D-ribosylamino)pyrimidin-4(3H)-one => 5-Amino-6-(5'-phosphoribosylamino)uracil. 2,5-Diamino-6-(5-phospho-D-ribosylamino)pyrimidin-4(3H)-one + H2O <=> 5-Amino-6-(5'-phosphoribosylamino)uracil + Ammonia (R03459, EC 3.5.4.26). Catalysed by diaminohydroxyphosphoribosylaminopyrimidine deaminase / 5-amino-6-(5-phosphoribosylamino)uracil reductase: BFV64_04835.
Step 3: 5-Amino-6-(5'-phosphoribosylamino)uracil => 5-Amino-6-(5'-phospho-D-ribitylamino)uracil. 5-Amino-6-(5'-phospho-D-ribitylamino)uracil + NADP+ <=> 5-Amino-6-(5'-phosphoribosylamino)uracil + NADPH + H+ (R03458, EC 1.1.1.193). Catalysed by diaminohydroxyphosphoribosylaminopyrimidine deaminase / 5-amino-6-(5-phosphoribosylamino)uracil reductase: BFV64_04835.
Step 4: 5-Amino-6-(5'-phospho-D-ribitylamino)uracil => 5-Amino-6-(1-D-ribitylamino)uracil. 5-Amino-6-(5'-phospho-D-ribitylamino)uracil + H2O <=> 5-Amino-6-(1-D-ribitylamino)uracil + Orthophosphate (R07280, EC 3.1.3.104). Catalysed by FMN hydrolase / 5-amino-6-(5-phospho-D-ribitylamino)uracil phosphatase: BFV64_06945; FMN hydrolase / 5-amino-6-(5-phospho-D-ribitylamino)uracil phosphatase: BFV64_22590.
Step 5: New starting compound: D-Ribulose 5-phosphate => L-3,4-Dihydroxybutan-2-one 4-phosphate. D-Ribulose 5-phosphate <=> L-3,4-Dihydroxybutan-2-one 4-phosphate + Formate (R07281, EC 4.1.99.12). Catalysed by 3,4-dihydroxy 2-butanone 4-phosphate synthase: BFV64_19730.
Step 6: 5-Amino-6-(1-D-ribitylamino)uracil + L-3,4-Dihydroxybutan-2-one 4-phosphate => 6,7-Dimethyl-8-(D-ribityl)lumazine. 5-Amino-6-(1-D-ribitylamino)uracil + L-3,4-Dihydroxybutan-2-one 4-phosphate <=> 6,7-Dimethyl-8-(D-ribityl)lumazine + 2 H2O + Orthophosphate (R04457, EC 2.5.1.78). Catalysed by 6,7-dimethyl-8-ribityllumazine synthase: BFV64_04840.
Step 7: 6,7-Dimethyl-8-(D-ribityl)lumazine => Riboflavin. 2 6,7-Dimethyl-8-(D-ribityl)lumazine <=> Riboflavin + 5-Amino-6-(1-D-ribitylamino)uracil (R00066, EC 2.5.1.9). Catalysed by riboflavin synthase: BFV64_09610.
Step 8: Riboflavin => FMN. ATP + Riboflavin <=> ADP + FMN (R00549, EC 2.7.1.26). Catalysed by riboflavin kinase / FMN adenylyltransferase: BFV64_03115.
Step 9: FMN => FAD. ATP + FMN <=> Diphosphate + FAD (R00161, EC 2.7.7.2). Catalysed by riboflavin kinase / FMN adenylyltransferase: BFV64_03115.

[Further reactions]
- FMN => Riboflavin. FMN + H2O <=> Riboflavin + Orthophosphate (R00548, EC 3.1.3.102, 3.1.3.2). Catalysed by acid phosphatase (class B): BFV64_01440; FMN hydrolase / 5-amino-6-(5-phospho-D-ribitylamino)uracil phosphatase: BFV64_06945; FMN hydrolase / 5-amino-6-(5-phospho-D-ribitylamino)uracil phosphatase: BFV64_22590.
- Riboflavin => Reduced riboflavin. Reduced riboflavin + NADP+ <=> Riboflavin + NADPH + H+ (R05707, EC 1.5.1.41). Catalysed by NAD(P)H-flavin reductase: BFV64_22420.
- FMN => Reduced FMN. Reduced FMN + NAD+ <=> FMN + NADH + H+ (R05705, EC 1.5.1.36, 1.5.1.41). Catalysed by flavin reductase (NADH): BFV64_02635; NAD(P)H-flavin reductase: BFV64_22420.
- Dimethylallyl phosphate + Reduced FMN => Prenylated FMNH2. Dimethylallyl phosphate + Reduced FMN <=> Prenylated FMNH2 + Orthophosphate (R11225, EC 2.5.1.129). Catalysed by flavin prenyltransferase: BFV64_15840, BFV64_18440.
- FMN => Reduced FMN. Reduced FMN + NADP+ <=> FMN + NADPH + H+ (R05706, EC 1.5.1.38). Catalysed by FMN reductase: BFV64_07720.
- Riboflavin => Reduced riboflavin. Reduced riboflavin + NAD+ <=> Riboflavin + NADH + H+ (R09750, EC 1.5.1.36, 1.5.1.41). Catalysed by flavin reductase (NADH): BFV64_02635; NAD(P)H-flavin reductase: BFV64_22420.
- FAD => FADH2. FADH2 + NAD+ <=> FAD + NADH + H+ (R09748, EC 1.5.1.36). Catalysed by flavin reductase (NADH): BFV64_02635.
- Dimethylallyl diphosphate => Dimethylallyl phosphate. Dimethylallyl diphosphate + H2O <=> Dimethylallyl phosphate + Orthophosphate (R12896, EC 3.6.1.-). Catalysed by ADP-ribose diphosphatase: BFV64_19670; phosphatase NudJ: BFV64_08900.
- Prenol => Dimethylallyl phosphate. Prenol + ATP <=> Dimethylallyl phosphate + ADP (R12897, EC 2.7.1.-). Catalysed by hydroxyethylthiazole kinase: BFV64_14920.

[Compounds on the reference map, across all species]
FAD; GTP; FMN; D-Ribulose 5-phosphate; Dimethylallyl diphosphate; Riboflavin; Ribitol; Reduced riboflavin; 5-Amino-6-(5'-phosphoribosylamino)uracil; 2,5-Diamino-6-(5-phospho-D-ribosylamino)pyrimidin-4(3H)-one; FADH2; Prenol; Lumichrome; Reduced FMN; Dimethylbenzimidazole; 6,7-Dimethyl-8-(D-ribityl)lumazine; 5-Amino-6-(5'-phospho-D-ribitylamino)uracil; 5-Amino-6-(1-D-ribitylamino)uracil; 7-Hydroxy-6-methyl-8-ribityllumazine; L-3,4-Dihydroxybutan-2-one 4-phosphate; 2-Amino-5-formylamino-6-(5-phospho-D-ribosylamino)pyrimidin-4(3H)-one; 2,5-Diamino-6-(5-phospho-D-ribitylamino)pyrimidin-4(3H)-one; Dimethylallyl phosphate; Prenylated FMNH2

[Modules complete in this genome]
- Riboflavin biosynthesis, plants and bacteria, GTP => riboflavin/FMN/FAD (M00125)

[Related pathways]
- Pentose phosphate pathway; Pentose and glucuronate interconversions; Purine metabolism; Porphyrin metabolism; Terpenoid backbone biosynthesis
